Nitrogen metabolism in Escherichia coli 93 0624
Subsystem of AGORA2 Escherichia coli 93 0624, a genome-scale metabolic model of Escherichia coli 93 0624, version 2.01. It holds 7 reactions and 6 genes.

1. carbamate hydro-lyase (CBMTHL), EC 4.2.1.104
   Cyanate + H2O -> Carbamate  (cytosol)
   Genes: WP_000616241.1 or EC930624_RS03180

2. carbamate hydro-lyase (CBMTHL2), EC 4.2.1.104
   Carbamate + 2 H+ <-> CO2 + Ammonium  (cytosol)
   Genes: WP_000616241.1 or EC930624_RS03180

3. Cyanate C-N-lyase (CYNTCNL)
   Cyanate + H+ + Bicarbonate <-> Carbamate + CO2  (cytosol)
   Genes: EC930624_RS03180 or WP_000616241.1

4. NADH:hydroxylamine oxidoreductase (HAMNOR)
   H2O + NAD+ + Ammonium <-> 2 H+ + Hydroxylamine + NADH  (cytosol)
   Genes: WP_000458817.1 or EC930624_RS19820

5. nitric oxide dioxygenase (NODOx), EC 1.14.12.17
   NADH + 2 Nitric oxide + 2 O2 -> H+ + NAD+ + 2 Nitrate  (cytosol)
   Genes: 869680.4.3326_88.peg

6. nitric oxide dioxygenase (NODOy), EC 1.14.12.17
   NADPH + 2 Nitric oxide + 2 O2 -> H+ + NADP+ + 2 Nitrate  (cytosol)
   Genes: 869680.4.3326_88.peg

7. Ureidoglycolate hydrolase (UGLYCH), EC 3.5.3.19
   H2O + 2 H+ + (-)-Ureidoglycolate -> CO2 + glyoxylate + 2 Ammonium  (cytosol)
   Genes: EC930624_RS24145